One subsystem of AGORA2 Sarcina nov ERR171266, a genome-scale metabolic model of Sarcina nov ERR171266, version 2.01: 18 reactions and 6 genes.

1. Hydrolysis of L-alanyl-L-aspartate, EC 3.4.11.23
   L-alanyl-L-aspartate + H2O ⇌ L-alanine + L-aspartate  (cytosol)
   Genes: (ERR171266.contigs.RAST.CDS.3568 or ERR171266.contigs.RAST.CDS.3146) or ERR171266.contigs.RAST.CDS.3362 or ERR171266.contigs.RAST.CDS.1741 or ERR171266.contigs.RAST.CDS.1010 or ERR171266.contigs.RAST.CDS.1421
   MetaNetX MNXR63966

2. Hydrolysis of L-alanyl-L-glutamine, EC 3.4.11.23
   L-alanyl-L-glutamine + H2O ⇌ L-alanine + L-glutamine  (cytosol)
   Genes: (ERR171266.contigs.RAST.CDS.3146 or ERR171266.contigs.RAST.CDS.3568) or ERR171266.contigs.RAST.CDS.3362 or ERR171266.contigs.RAST.CDS.1741 or ERR171266.contigs.RAST.CDS.1010 or ERR171266.contigs.RAST.CDS.1421
   MetaNetX MNXR63967

3. Hydrolysis of L-alanyl-L-glutamate, EC 3.4.11.23
   L-alanyl-L-glutamate + H2O ⇌ L-alanine + L-glutamate  (cytosol)
   Genes: (ERR171266.contigs.RAST.CDS.3568 or ERR171266.contigs.RAST.CDS.3146) or ERR171266.contigs.RAST.CDS.3362 or ERR171266.contigs.RAST.CDS.1741 or ERR171266.contigs.RAST.CDS.1010 or ERR171266.contigs.RAST.CDS.1421
   MetaNetX MNXR46338

4. Hydrolysis of L-alanylglycine, EC 3.4.11.23
   L-alanylglycine + H2O ⇌ L-alanine + Glycine  (cytosol)
   Genes: (ERR171266.contigs.RAST.CDS.3568 or ERR171266.contigs.RAST.CDS.3146) or ERR171266.contigs.RAST.CDS.3362 or ERR171266.contigs.RAST.CDS.1741 or ERR171266.contigs.RAST.CDS.1010 or ERR171266.contigs.RAST.CDS.1421
   MetaNetX MNXR63968

5. Hydrolysis of L-alanyl-L-histidine, EC 3.4.11.23
   L-alanyl-L-histidine + H2O ⇌ L-alanine + L-histidine  (cytosol)
   Genes: (ERR171266.contigs.RAST.CDS.3568 or ERR171266.contigs.RAST.CDS.3146) or ERR171266.contigs.RAST.CDS.3362 or ERR171266.contigs.RAST.CDS.1741 or ERR171266.contigs.RAST.CDS.1010 or ERR171266.contigs.RAST.CDS.1421
   MetaNetX MNXR63969

6. Hydrolysis of L-alanyl-L-leucine, EC 3.4.11.23
   L-alanyl-L-leucine + H2O ⇌ L-alanine + L-leucine  (cytosol)
   Genes: (ERR171266.contigs.RAST.CDS.3146 or ERR171266.contigs.RAST.CDS.3568) or ERR171266.contigs.RAST.CDS.3362 or ERR171266.contigs.RAST.CDS.1741 or ERR171266.contigs.RAST.CDS.1010 or ERR171266.contigs.RAST.CDS.1421
   MetaNetX MNXR14387

7. Hydrolysis of L-alanyl-L-threonine, EC 3.4.11.23
   L-alanyl-L-threonine + H2O ⇌ L-alanine + L-threonine  (cytosol)
   Genes: (ERR171266.contigs.RAST.CDS.3568 or ERR171266.contigs.RAST.CDS.3146) or ERR171266.contigs.RAST.CDS.3362 or ERR171266.contigs.RAST.CDS.1741 or ERR171266.contigs.RAST.CDS.1010 or ERR171266.contigs.RAST.CDS.1421
   MetaNetX MNXR80879

8. Hydrolysis of L-methionyl-L-alanine, EC 3.4.11.23
   H2O + L-methionyl-L-alanine ⇌ L-alanine + L-methionine  (cytosol)
   Genes: (ERR171266.contigs.RAST.CDS.3146 or ERR171266.contigs.RAST.CDS.3568) or ERR171266.contigs.RAST.CDS.3362 or ERR171266.contigs.RAST.CDS.1741 or ERR171266.contigs.RAST.CDS.1010 or ERR171266.contigs.RAST.CDS.1421
   MetaNetX MNXR80876

9. Hydrolysis of Glycyl-L-methionine, EC 3.4.11.23
   Glycyl-L-methionine + H2O ⇌ Glycine + L-methionine  (cytosol)
   Genes: (ERR171266.contigs.RAST.CDS.3146 or ERR171266.contigs.RAST.CDS.3568) or ERR171266.contigs.RAST.CDS.3362 or ERR171266.contigs.RAST.CDS.1741 or ERR171266.contigs.RAST.CDS.1010 or ERR171266.contigs.RAST.CDS.1421
   MetaNetX MNXR63965

10. Hydrolysis of Glycyl-L-asparagine, EC 3.4.11.23
   Glycyl-L-asparagine + H2O ⇌ L-asparagine + Glycine  (cytosol)
   Genes: (ERR171266.contigs.RAST.CDS.3146 or ERR171266.contigs.RAST.CDS.3568) or ERR171266.contigs.RAST.CDS.3362 or ERR171266.contigs.RAST.CDS.1741 or ERR171266.contigs.RAST.CDS.1010 or ERR171266.contigs.RAST.CDS.1421
   MetaNetX MNXR63971

11. Hydrolysis of Glycyl-L-aspartate, EC 3.4.11.23
   Glycyl-L-aspartate + H2O ⇌ L-aspartate + Glycine  (cytosol)
   Genes: (ERR171266.contigs.RAST.CDS.3146 or ERR171266.contigs.RAST.CDS.3568) or ERR171266.contigs.RAST.CDS.3362 or ERR171266.contigs.RAST.CDS.1741 or ERR171266.contigs.RAST.CDS.1010 or ERR171266.contigs.RAST.CDS.1421
   MetaNetX MNXR63975

12. Hydrolysis of Glycyl-L-glutamine, EC 3.4.11.23
   Glycyl-L-glutamine + H2O ⇌ L-glutamine + Glycine  (cytosol)
   Genes: (ERR171266.contigs.RAST.CDS.3568 or ERR171266.contigs.RAST.CDS.3146) or ERR171266.contigs.RAST.CDS.3362 or ERR171266.contigs.RAST.CDS.1741 or ERR171266.contigs.RAST.CDS.1010 or ERR171266.contigs.RAST.CDS.1421
   MetaNetX MNXR63972

13. Hydrolysis of Glycyl-L-glutamate, EC 3.4.11.23
   Glycyl-L-glutamate + H2O ⇌ L-glutamate + Glycine  (cytosol)
   Genes: (ERR171266.contigs.RAST.CDS.3568 or ERR171266.contigs.RAST.CDS.3146) or ERR171266.contigs.RAST.CDS.3362 or ERR171266.contigs.RAST.CDS.1741 or ERR171266.contigs.RAST.CDS.1010 or ERR171266.contigs.RAST.CDS.1421
   MetaNetX MNXR63973

14. Hydrolysis of Glycylleucine, EC 3.4.11.2
   Glycylleucine + H2O ⇌ Glycine + L-leucine  (cytosol)
   Genes: (ERR171266.contigs.RAST.CDS.3146 or ERR171266.contigs.RAST.CDS.3568) or ERR171266.contigs.RAST.CDS.3362 or ERR171266.contigs.RAST.CDS.1741 or ERR171266.contigs.RAST.CDS.1010 or ERR171266.contigs.RAST.CDS.1421
   MetaNetX MNXR100349

15. Hydrolysis of Glycylphenylalanine, EC 3.4.11.2
   Glycylphenylalanine + H2O ⇌ Glycine + L-phenylalanine  (cytosol)
   Genes: (ERR171266.contigs.RAST.CDS.3568 or ERR171266.contigs.RAST.CDS.3146) or ERR171266.contigs.RAST.CDS.3362 or ERR171266.contigs.RAST.CDS.1741 or ERR171266.contigs.RAST.CDS.1010 or ERR171266.contigs.RAST.CDS.1421
   MetaNetX MNXR100357

16. Hydrolysis of Prolylglycine, EC 3.4.13.18
   Glycylproline + H2O ⇌ Glycine + L-proline  (cytosol)
   Genes: (ERR171266.contigs.RAST.CDS.3146 or ERR171266.contigs.RAST.CDS.3568) or ERR171266.contigs.RAST.CDS.3362 or ERR171266.contigs.RAST.CDS.1741 or ERR171266.contigs.RAST.CDS.1010 or ERR171266.contigs.RAST.CDS.1421
   MetaNetX MNXR100360

17. Hydrolysis of Glycyl-L-tyrosine, EC 3.4.11.23
   Glycyl-L-tyrosine + H2O ⇌ Glycine + L-tyrosine  (cytosol)
   Genes: (ERR171266.contigs.RAST.CDS.3146 or ERR171266.contigs.RAST.CDS.3568) or ERR171266.contigs.RAST.CDS.3362 or ERR171266.contigs.RAST.CDS.1741 or ERR171266.contigs.RAST.CDS.1010 or ERR171266.contigs.RAST.CDS.1421
   MetaNetX MNXR29607

18. Gly-Cys aminopeptidase
   Gly-Cys + H2O → L-cysteine + Glycine  (cytosol)
   Genes: (ERR171266.contigs.RAST.CDS.3146 or ERR171266.contigs.RAST.CDS.3568) or ERR171266.contigs.RAST.CDS.3362 or ERR171266.contigs.RAST.CDS.1741 or ERR171266.contigs.RAST.CDS.1010 or ERR171266.contigs.RAST.CDS.1421
   MetaNetX MNXR29604

Genes: ERR171266.contigs.RAST.CDS.3568, ERR171266.contigs.RAST.CDS.3146, ERR171266.contigs.RAST.CDS.3362, ERR171266.contigs.RAST.CDS.1741, ERR171266.contigs.RAST.CDS.1010, ERR171266.contigs.RAST.CDS.1421

Subsystem: Peptide metabolism